2702.463 (emmamglass/bacterialvaginosis_interactions): Glyoxylate and dicarboxylate metabolism
Organism: Gardnerella vaginalis
3 reactions and 4 genes.
The model file names no subsystems; reactions are grouped by the subsystem or pathway that their identifiers have in BiGG, VMH, KEGG or MetaCyc, so a group may be only a fragment of its pathway.
Identifiers like gvh:HMPREF9231_0868 are KEGG genes, often of other species, which seem to stand in for this genome's matching genes.

reaction | equation | compartment | EC | gene rule | PMID
1,2-Ethanediol:Nad+ Oxidoreductase | 1,2-Ethanediol + NAD ⇌ NADH + H+ + Glycolaldehyde | cytosol | 1.1.1.77 | gvh:HMPREF9231_0868 | -
Phosphoglycolate Phosphatase, Glyoxysomal | 2-Phosphoglycolate + H2O → Phosphate + Glycolate | cytosol | 3.1.3.18 | cgy:CGLY_10085 or gvh:HMPREF9231_0751 | -
Formyltetrahydrofolate Hydrolase | H2O + 10-Formyltetrahydrofolate ⇌ Formate + H+ + Tetrahydrofolate | cytosol | 3.5.1.10 | hae:halTADL_3051 | -